One subsystem of Methylobacterium_sp__Leaf85_SEED_model (roschlec/phdproject), a genome-scale metabolic model of Methylobacterium sp. Leaf85: 131 reactions and 151 genes (part 1 of 2).
The model file names no subsystems; reactions are grouped by the subsystem or pathway that their identifiers have in BiGG, VMH, KEGG or MetaCyc, so a group may be only a fragment of its pathway.

- H+ [extracellular_0] + Adenosine [extracellular_0] <-> H+ [cytosol_0] + Adenosine [cytosol_0]. ADNt2r, encoded by fig|1736241.4.peg.250.
- H+ [extracellular_0] + Fumarate [extracellular_0] <-> H+ [cytosol_0] + Fumarate [cytosol_0]. Transport of dicarboxylates extracellular (EC 2.A.56.-.-), encoded by fig|1736241.4.peg.202.
- H+ [extracellular_0] + Nitrite [extracellular_0] <-> H+ [cytosol_0] + Nitrite [cytosol_0]. nitrite transport in via proton symport reversible, encoded by fig|1736241.4.peg.2903.
- 2 H+ [cytosol_0] + Nitrate [cytosol_0] + Menaquinol 8 [cytosol_0] <-> H2O [cytosol_0] + 2 H+ [extracellular_0] + Nitrite [cytosol_0] + Menaquinone 8 [cytosol_0]. Nitrate reductase (Menaquinol-8), encoded by fig|1736241.4.peg.1218 or (fig|1736241.4.peg.1215 or fig|1736241.4.peg.1216).
- Succinate [extracellular_0] + H+ [extracellular_0] <-> Succinate [cytosol_0] + H+ [cytosol_0]. Transport of succinate extracellular (EC 2.A.56.-.-), encoded by fig|1736241.4.peg.202.
- H2O [cytosol_0] + ATP [cytosol_0] + L-methionine R-oxide [extracellular_0] -> ADP [cytosol_0] + Phosphate [cytosol_0] + H+ [cytosol_0] + L-methionine R-oxide [cytosol_0]. L-methionine R-oxide transport via ABC system, encoded by fig|1736241.4.peg.4124 and (fig|1736241.4.peg.4119 or fig|1736241.4.peg.4120) and unknown gene.
- H2O [cytosol_0] + ATP [cytosol_0] + Pb [cytosol_0] -> ADP [cytosol_0] + Phosphate [cytosol_0] + H+ [cytosol_0] + Pb [extracellular_0]. Lead (Pb+2) ABC transporter, encoded by fig|1736241.4.peg.4225 or fig|1736241.4.peg.504.
- H2O [cytosol_0] + ATP [cytosol_0] + L-alanylglycine [extracellular_0] -> ADP [cytosol_0] + Phosphate [cytosol_0] + H+ [cytosol_0] + L-alanylglycine [cytosol_0]. oligopeptide transporting ATPase (EC 3.6.3.23, 3.A.1.5.-), encoded by fig|1736241.4.peg.3073 or (fig|1736241.4.peg.3310 or fig|1736241.4.peg.4158) or (fig|1736241.4.peg.3126 or fig|1736241.4.peg.3076) or (fig|1736241.4.peg.2591 or fig|1736241.4.peg.4156).
- H+ [extracellular_0] + Deoxyuridine [extracellular_0] <-> H+ [cytosol_0] + Deoxyuridine [cytosol_0]. deoxyuridine transport in via proton symport, encoded by fig|1736241.4.peg.250.
- H2O [cytosol_0] + ATP [cytosol_0] + ala-L-Thr-L [extracellular_0] -> ADP [cytosol_0] + Phosphate [cytosol_0] + H+ [cytosol_0] + ala-L-Thr-L [cytosol_0]. Dipeptide transport via ABC system (ala-thr) (EC 3.A.1.5.-), encoded by fig|1736241.4.peg.3073 or (fig|1736241.4.peg.4158 or fig|1736241.4.peg.3310) or (fig|1736241.4.peg.3126 or fig|1736241.4.peg.3076) or (fig|1736241.4.peg.2591 or fig|1736241.4.peg.4156).
- PPi [cytosol_0] + H+ [cytosol_0] -> PPi [extracellular_0] + H+ [extracellular_0]. phosphate ABC transporter permease protein, encoded by fig|1736241.4.peg.1006 or fig|1736241.4.peg.2793.
- H2O [cytosol_0] + ATP [cytosol_0] + ala-L-glu-L [extracellular_0] -> ADP [cytosol_0] + Phosphate [cytosol_0] + H+ [cytosol_0] + ala-L-glu-L [cytosol_0]. Dipeptide transport via ABC system (ala-glu) (EC 3.A.1.5.-), encoded by fig|1736241.4.peg.3073 or (fig|1736241.4.peg.4158 or fig|1736241.4.peg.3310) or (fig|1736241.4.peg.3076 or fig|1736241.4.peg.3126) or (fig|1736241.4.peg.4156 or fig|1736241.4.peg.2591).
- Phosphoenolpyruvate [cytosol_0] + Salicin [extracellular_0] <-> Pyruvate [cytosol_0] + Salicin-6P [cytosol_0]. salicin transport via PEP:Pyr PTS, encoded by fig|1736241.4.peg.1866 and unknown genes.
- Phosphoenolpyruvate [cytosol_0] + GLUM [extracellular_0] <-> Pyruvate [cytosol_0] + D-Glucosamine phosphate [cytosol_0]. D-glucosamine transport via PEP:Pyr PTS, encoded by unknown gene and fig|1736241.4.peg.1866.
- Phosphoenolpyruvate [cytosol_0] + D-Fructose [extracellular_0] <-> Pyruvate [cytosol_0] + D-fructose-1-phosphate [cytosol_0]. D-fructose transport via PEP:Pyr PTS, encoded by fig|1736241.4.peg.1866 and unknown genes and fig|1736241.4.peg.1868 and fig|1736241.4.peg.1868.
- Phosphoenolpyruvate [cytosol_0] + D-Mannitol [extracellular_0] <-> Pyruvate [cytosol_0] + D-mannitol-1-phosphate [cytosol_0]. mannitol transport via PEP:Pyr PTS, encoded by unknown genes and fig|1736241.4.peg.1866.
- Phosphoenolpyruvate [cytosol_0] + Maltose [extracellular_0] <-> Pyruvate [cytosol_0] + maltose-6-phosphate [cytosol_0]. maltose transport via PEP:Pyr PTS, encoded by unknown genes and fig|1736241.4.peg.1866.
- Phosphoenolpyruvate [cytosol_0] + Sucrose [extracellular_0] <-> Pyruvate [cytosol_0] + 6-Phosphosucrose [cytosol_0]. sucrose transport via PEP:Pyr PTS, encoded by unknown genes and fig|1736241.4.peg.1866.
- Phosphoenolpyruvate [cytosol_0] + Dulcose [extracellular_0] <-> Pyruvate [cytosol_0] + Galactitol 1-phosphate [cytosol_0]. Galactitol transport via PEP:Pyr PTS, encoded by fig|1736241.4.peg.1866 and unknown genes.
- Phosphoenolpyruvate [cytosol_0] + N-Acetyl-D-glucosamine [extracellular_0] <-> Pyruvate [cytosol_0] + N-Acetyl-D-glucosamine 6-phosphate [cytosol_0]. N-Acetyl-D-glucosamine transport via PEP:Pyr PTS, encoded by fig|1736241.4.peg.1866 and unknown genes.
- Phosphoenolpyruvate [cytosol_0] + Ursin [extracellular_0] <-> Pyruvate [cytosol_0] + Arbutin-6P [cytosol_0]. arbutin transport via PEP:Pyr PTS, encoded by unknown genes and fig|1736241.4.peg.1866.
- Phosphoenolpyruvate [cytosol_0] + Sorbitol [extracellular_0] <-> Pyruvate [cytosol_0] + Sorbitol 6-phosphate [cytosol_0]. D-sorbitol transport via PEP:Pyr PTS, encoded by unknown genes and fig|1736241.4.peg.1866 and unknown genes.
- Phosphoenolpyruvate [cytosol_0] + D-Mannose [extracellular_0] <-> Pyruvate [cytosol_0] + D-mannose-6-phosphate [cytosol_0]. D-mannose transport via PEP:Pyr PTS, encoded by unknown gene and fig|1736241.4.peg.1866 and unknown genes.
- D-Glucose [extracellular_0] + Phosphoenolpyruvate [cytosol_0] <-> Pyruvate [cytosol_0] + D-glucose-6-phosphate [cytosol_0]. D glucose transport via PEP Pyr PTS, encoded by unknown genes and fig|1736241.4.peg.1866 and unknown gene.
- Phosphoenolpyruvate [cytosol_0] + TRHL [extracellular_0] <-> Pyruvate [cytosol_0] + Trehalose 6-phosphate [cytosol_0]. trehalose transport via PEP:Pyr PTS, encoded by unknown genes and fig|1736241.4.peg.1866.
- H2O [cytosol_0] + ATP [cytosol_0] + Cd2+ [cytosol_0] -> ADP [cytosol_0] + Phosphate [cytosol_0] + H+ [cytosol_0] + Cd2+ [extracellular_0]. Cadmium translocating P type ATPase (EC 3.6.3.3, 3.6.3.46, 3.A.3.-.-), encoded by fig|1736241.4.peg.504 or fig|1736241.4.peg.4225.
- H+ [extracellular_0] + K+ [extracellular_0] + Cd2+ [cytosol_0] <-> H+ [cytosol_0] + K+ [cytosol_0] + Cd2+ [extracellular_0]. cadminum transport out via antiport, encoded by fig|1736241.4.peg.1353 or fig|1736241.4.peg.1140 or fig|1736241.4.peg.1747.
- H2O [cytosol_0] + ATP [cytosol_0] + Cbl [extracellular_0] -> ADP [cytosol_0] + Phosphate [cytosol_0] + H+ [cytosol_0] + Cbl [cytosol_0]. Cob(1)alamin transport via ABC system (EC 3.6.3.33), encoded by fig|1736241.4.peg.108 and unknown genes and fig|1736241.4.peg.708.
- H+ [extracellular_0] + Inosine [extracellular_0] <-> H+ [cytosol_0] + Inosine [cytosol_0]. INSt2r, encoded by fig|1736241.4.peg.250.
- H2O [cytosol_0] -> H2O [extracellular_0]. H2Ot5, encoded by unknown gene.
- H+ [extracellular_0] + Cytidine [extracellular_0] <-> H+ [cytosol_0] + Cytidine [cytosol_0]. Transport of cytidine extracellular, encoded by fig|1736241.4.peg.250.
- NADH [cytosol_0] + NADP [cytosol_0] + 2 H+ [extracellular_0] <-> NAD [cytosol_0] + NADPH [cytosol_0] + 2 H+ [cytosol_0]. NAD(P) transhydrogenase (EC 1.6.1.1), encoded by (fig|1736241.4.peg.2358 or fig|1736241.4.peg.2359) and fig|1736241.4.peg.2360.
- H2O [cytosol_0] + ATP [cytosol_0] + L-Leucine [extracellular_0] -> ADP [cytosol_0] + Phosphate [cytosol_0] + H+ [cytosol_0] + L-Leucine [cytosol_0]. nonpolar amino acid transporting ATPase (EC 3.6.3.22), encoded by (fig|1736241.4.peg.975 or fig|1736241.4.peg.4142 or fig|1736241.4.peg.1161) or (fig|1736241.4.peg.971 or fig|1736241.4.peg.152 or fig|1736241.4.peg.1163 or fig|1736241.4.peg.2028) or (fig|1736241.4.peg.1159 or fig|1736241.4.peg.973 or fig|1736241.4.peg.2027) or (fig|1736241.4.peg.974 or fig|1736241.4.peg.1160) or (fig|1736241.4.peg.4140 or fig|1736241.4.peg.1158 or fig|1736241.4.peg.2027 or fig|1736241.4.peg.972) or fig|1736241.4.peg.1191.
- H+ [extracellular_0] + Thymidine [extracellular_0] <-> H+ [cytosol_0] + Thymidine [cytosol_0]. Transport of thymidine extracellular, encoded by fig|1736241.4.peg.250.
- H2O [cytosol_0] + ATP [cytosol_0] + Cys-Gly [extracellular_0] -> ADP [cytosol_0] + Phosphate [cytosol_0] + H+ [cytosol_0] + Cys-Gly [cytosol_0]. oligopeptide transporting ATPase (EC 3.6.3.23, 3.A.1.5.-), encoded by fig|1736241.4.peg.3073 or (fig|1736241.4.peg.4158 or fig|1736241.4.peg.3310) or (fig|1736241.4.peg.3126 or fig|1736241.4.peg.3076) or (fig|1736241.4.peg.4156 or fig|1736241.4.peg.2591).
- (R)-3-Hydroxybutanoate [extracellular_0] <-> (R)-3-Hydroxybutanoate [cytosol_0]. transport of (r)-3-hydroxybutanoate [extraorganism-cytosol](passive), encoded by fig|1736241.4.peg.4670.
- NH3 [extracellular_0] <-> NH3 [cytosol_0]. Ammonia transport via diffusion, encoded by fig|1736241.4.peg.2606.
- L-Arginine [extracellular_0] + Ornithine [cytosol_0] <-> L-Arginine [cytosol_0] + Ornithine [extracellular_0]. arginine/ornithine antiporter, encoded by fig|1736241.4.peg.2162.
- H2O [cytosol_0] + ATP [cytosol_0] + hexanesulfonate [extracellular_0] -> ADP [cytosol_0] + Phosphate [cytosol_0] + H+ [cytosol_0] + hexanesulfonate [cytosol_0]. hexanesulfonate transport via ABC system, encoded by (fig|1736241.4.peg.1691 or fig|1736241.4.peg.1386 or fig|1736241.4.peg.1500 or fig|1736241.4.peg.4129 or fig|1736241.4.peg.4112) and (fig|1736241.4.peg.4113 or fig|1736241.4.peg.1690 or fig|1736241.4.peg.1499 or fig|1736241.4.peg.1387 or fig|1736241.4.peg.4130 or fig|1736241.4.peg.4581) and (fig|1736241.4.peg.3542 or fig|1736241.4.peg.3540 or fig|1736241.4.peg.1688 or fig|1736241.4.peg.4128 or fig|1736241.4.peg.4131).
- Malonate [extracellular_0] + Na+ [extracellular_0] <-> Malonate [cytosol_0] + Na+ [cytosol_0]. transport of malonate [extraorganism-cytosol](secondary symport), encoded by unknown gene and fig|1736241.4.peg.3106.
- H2O [cytosol_0] + ATP [cytosol_0] + Gly-Met [extracellular_0] -> ADP [cytosol_0] + Phosphate [cytosol_0] + H+ [cytosol_0] + Gly-Met [cytosol_0]. oligopeptide transporting ATPase (EC 3.6.3.23, 3.A.1.5.-), encoded by fig|1736241.4.peg.3073 or (fig|1736241.4.peg.3310 or fig|1736241.4.peg.4158) or (fig|1736241.4.peg.3076 or fig|1736241.4.peg.3126) or (fig|1736241.4.peg.2591 or fig|1736241.4.peg.4156).
- H2O [cytosol_0] + ATP [cytosol_0] + Phosphate [extracellular_0] <-> ADP [cytosol_0] + 2 Phosphate [cytosol_0] + H+ [cytosol_0]. phosphate transporting ATPase (EC 3.6.3.27, 3.A.1.7.-, 7.3.2.1), encoded by fig|1736241.4.peg.3497 and fig|1736241.4.peg.3498 and fig|1736241.4.peg.3500 and fig|1736241.4.peg.3499.
- H2O [cytosol_0] + ATP [cytosol_0] + L-Methionine [extracellular_0] -> ADP [cytosol_0] + Phosphate [cytosol_0] + L-Methionine [cytosol_0] + H+ [cytosol_0]. nonpolar amino acid transporting ATPase (EC 3.6.3.22), encoded by fig|1736241.4.peg.4124 and (fig|1736241.4.peg.4119 or fig|1736241.4.peg.4120) and unknown gene.
- 0.5 O2 [cytosol_0] + 2.5 H+ [cytosol_0] + Ubiquinol-8 [cytosol_0] -> H2O [cytosol_0] + 2.5 H+ [extracellular_0] + Ubiquinone-8 [cytosol_0]. cytochrome oxidase bo3 (ubiquinol-8: 2.5 protons), encoded by fig|1736241.4.peg.2137 or fig|1736241.4.peg.2135 or fig|1736241.4.peg.2134 or fig|1736241.4.peg.2136 or unknown genes and fig|1736241.4.peg.2883 and unknown genes and (fig|1736241.4.peg.2643 or fig|1736241.4.peg.3693) and unknown genes and fig|1736241.4.peg.2642 and unknown genes and fig|1736241.4.peg.3213 and unknown genes.
- H+ [extracellular_0] + Deoxyadenosine [extracellular_0] <-> H+ [cytosol_0] + Deoxyadenosine [cytosol_0]. Transport of deoxyadenosine extracellular, encoded by unknown gene and fig|1736241.4.peg.250.
- H+ [extracellular_0] + Uridine [extracellular_0] <-> H+ [cytosol_0] + Uridine [cytosol_0]. Uridine permease, encoded by fig|1736241.4.peg.250.
- H2O [cytosol_0] + ATP [cytosol_0] + ala-L-asp-L [extracellular_0] -> ADP [cytosol_0] + Phosphate [cytosol_0] + H+ [cytosol_0] + ala-L-asp-L [cytosol_0]. oligopeptide transporting ATPase (EC 3.6.3.23, 3.A.1.5.-), encoded by fig|1736241.4.peg.3073 or (fig|1736241.4.peg.4158 or fig|1736241.4.peg.3310) or (fig|1736241.4.peg.3126 or fig|1736241.4.peg.3076) or (fig|1736241.4.peg.4156 or fig|1736241.4.peg.2591).
- H+ [extracellular_0] + Deoxycytidine [extracellular_0] <-> H+ [cytosol_0] + Deoxycytidine [cytosol_0]. Transport of deoxycytidine extracellular, encoded by fig|1736241.4.peg.250.
- H2O [cytosol_0] + ATP [cytosol_0] + ethanesulfonate [extracellular_0] -> ADP [cytosol_0] + Phosphate [cytosol_0] + H+ [cytosol_0] + ethanesulfonate [cytosol_0]. ethanesulfonate transport via ABC system, encoded by (fig|1736241.4.peg.4131 or fig|1736241.4.peg.4128 or fig|1736241.4.peg.1688 or fig|1736241.4.peg.3542 or fig|1736241.4.peg.3540) and (fig|1736241.4.peg.1387 or fig|1736241.4.peg.4130 or fig|1736241.4.peg.4581 or fig|1736241.4.peg.1499 or fig|1736241.4.peg.1690 or fig|1736241.4.peg.4113) and (fig|1736241.4.peg.4112 or fig|1736241.4.peg.4129 or fig|1736241.4.peg.1500 or fig|1736241.4.peg.1386 or fig|1736241.4.peg.1691).
- H2O [cytosol_0] + ATP [cytosol_0] + Taurine [extracellular_0] -> ADP [cytosol_0] + Phosphate [cytosol_0] + H+ [cytosol_0] + Taurine [cytosol_0]. ATP phosphohydrolase taurine importing (EC 3.6.3.36, 3.A.1.17.-), encoded by ((fig|1736241.4.peg.1691 or fig|1736241.4.peg.1386 or fig|1736241.4.peg.1500 or fig|1736241.4.peg.4129 or fig|1736241.4.peg.4112) and (fig|1736241.4.peg.1690 or fig|1736241.4.peg.4113 or fig|1736241.4.peg.4581 or fig|1736241.4.peg.1387 or fig|1736241.4.peg.4130 or fig|1736241.4.peg.1499) and (fig|1736241.4.peg.3540 or fig|1736241.4.peg.3542 or fig|1736241.4.peg.4128 or fig|1736241.4.peg.1688 or fig|1736241.4.peg.4131)) or (fig|1736241.4.peg.1501 or fig|1736241.4.peg.4111 or fig|1736241.4.peg.4718) or fig|1736241.4.peg.4125 or fig|1736241.4.peg.4126.
- H2O [cytosol_0] + ATP [cytosol_0] + Gly-Phe [extracellular_0] -> ADP [cytosol_0] + Phosphate [cytosol_0] + H+ [cytosol_0] + Gly-Phe [cytosol_0]. Gly-Phe ABC transporters (EC 3.A.1.5.-), encoded by fig|1736241.4.peg.3073 or (fig|1736241.4.peg.4158 or fig|1736241.4.peg.3310) or (fig|1736241.4.peg.3126 or fig|1736241.4.peg.3076) or (fig|1736241.4.peg.4156 or fig|1736241.4.peg.2591).
- H2O [cytosol_0] + ATP [cytosol_0] + Spermidine [extracellular_0] -> ADP [cytosol_0] + Phosphate [cytosol_0] + H+ [cytosol_0] + Spermidine [cytosol_0]. spermidine transport via ABC system (EC 3.6.3.31), encoded by fig|1736241.4.peg.4147 and unknown gene and fig|1736241.4.peg.4149 and unknown genes and fig|1736241.4.peg.4148 and unknown gene.
- H2O [cytosol_0] + ATP [cytosol_0] + Ferrichrome [extracellular_0] -> ADP [cytosol_0] + Phosphate [cytosol_0] + H+ [cytosol_0] + Ferrichrome [cytosol_0]. ferrichrome transport via ABC system, encoded by unknown gene and fig|1736241.4.peg.713 and fig|1736241.4.peg.712 and fig|1736241.4.peg.1671.
- H2O [cytosol_0] + ATP [cytosol_0] + D-Methionine [extracellular_0] -> ADP [cytosol_0] + Phosphate [cytosol_0] + H+ [cytosol_0] + D-Methionine [cytosol_0]. D methionine transport via ABC system (EC 7.4.2.j), encoded by (fig|1736241.4.peg.4120 or fig|1736241.4.peg.4119) and unknown gene and fig|1736241.4.peg.4124.
- H2O [cytosol_0] + ATP [cytosol_0] + Gly-Cys [extracellular_0] -> ADP [cytosol_0] + Phosphate [cytosol_0] + H+ [cytosol_0] + Gly-Cys [cytosol_0]. Gly-Cys ABC transporters (EC 3.A.1.5.-), encoded by fig|1736241.4.peg.3073 or (fig|1736241.4.peg.3310 or fig|1736241.4.peg.4158) or (fig|1736241.4.peg.3076 or fig|1736241.4.peg.3126) or (fig|1736241.4.peg.4156 or fig|1736241.4.peg.2591).
- H+ [extracellular_0] + Deoxyguanosine [extracellular_0] <-> H+ [cytosol_0] + Deoxyguanosine [cytosol_0]. deoxyguanosine transport in via proton symport, encoded by fig|1736241.4.peg.250.
- H2O [cytosol_0] + ATP [cytosol_0] + Putrescine [extracellular_0] -> ADP [cytosol_0] + Phosphate [cytosol_0] + H+ [cytosol_0] + Putrescine [cytosol_0]. putrescine transport via ABC system (EC 3.6.3.31), encoded by unknown gene and fig|1736241.4.peg.4147 and fig|1736241.4.peg.4149 and fig|1736241.4.peg.4148 and unknown genes.
- H+ [extracellular_0] + XAN [extracellular_0] <-> H+ [cytosol_0] + XAN [cytosol_0]. Xanthine ion-coupled transport (EC 2.A.40.-.-), encoded by fig|1736241.4.peg.1629.
- NADH [cytosol_0] + 4.5 H+ [cytosol_0] + Ubiquinone-8 [cytosol_0] <-> NAD [cytosol_0] + 3.5 H+ [extracellular_0] + Ubiquinol-8 [cytosol_0]. NADH dehydrogenase (ubiquinone-8 & 3.5 protons) (EC 1.6.5.3), encoded by fig|1736241.4.peg.3409 and fig|1736241.4.peg.3415 and fig|1736241.4.peg.3412 and fig|1736241.4.peg.3420 and fig|1736241.4.peg.3414 and fig|1736241.4.peg.3407 and fig|1736241.4.peg.3408 and fig|1736241.4.peg.3418 and fig|1736241.4.peg.3419 and fig|1736241.4.peg.3413 and fig|1736241.4.peg.3416 and fig|1736241.4.peg.3411 and fig|1736241.4.peg.3410 and fig|1736241.4.peg.3417.
- H2O [cytosol_0] + ATP [cytosol_0] + Gly-Gln [extracellular_0] -> ADP [cytosol_0] + Phosphate [cytosol_0] + H+ [cytosol_0] + Gly-Gln [cytosol_0]. oligopeptide transporting ATPase (EC 3.6.3.23, 3.A.1.5.-), encoded by fig|1736241.4.peg.3073 or (fig|1736241.4.peg.4158 or fig|1736241.4.peg.3310) or (fig|1736241.4.peg.3126 or fig|1736241.4.peg.3076) or (fig|1736241.4.peg.4156 or fig|1736241.4.peg.2591).
- H+ [extracellular_0] + Phenylpropanoate [extracellular_0] <-> H+ [cytosol_0] + Phenylpropanoate [cytosol_0]. 3-phenylpropionate transport via proton symport, reversible, encoded by fig|1736241.4.peg.218 or fig|1736241.4.peg.4784.
- H+ [extracellular_0] + Deoxyinosine [extracellular_0] <-> H+ [cytosol_0] + Deoxyinosine [cytosol_0]. deoxyinosine transport in via proton symport, encoded by fig|1736241.4.peg.250.
- H2O [cytosol_0] + ATP [cytosol_0] + Vitamin B12r [extracellular_0] -> ADP [cytosol_0] + Phosphate [cytosol_0] + H+ [cytosol_0] + Vitamin B12r [cytosol_0]. ATP phosphohydrolase vitamin B12 importing (EC 3.6.3.33), encoded by unknown genes and fig|1736241.4.peg.108.
- H2O [cytosol_0] + ATP [cytosol_0] + L-Aspartate [extracellular_0] -> ADP [cytosol_0] + Phosphate [cytosol_0] + L-Aspartate [cytosol_0] + H+ [cytosol_0]. ATP phosphohydrolase polar amino acid importing (EC 3.6.3.21), encoded by (fig|1736241.4.peg.4645 or fig|1736241.4.peg.3774) and (fig|1736241.4.peg.4646 or fig|1736241.4.peg.3769 or fig|1736241.4.peg.3773) and fig|1736241.4.peg.3776 and (fig|1736241.4.peg.4644 or fig|1736241.4.peg.3775).
- H2O [cytosol_0] + ATP [cytosol_0] + K+ [extracellular_0] -> ADP [cytosol_0] + Phosphate [cytosol_0] + H+ [cytosol_0] + K+ [cytosol_0]. K importing ATPase (EC 3.6.3.10, 3.6.3.12, 7.2.2.d), encoded by fig|1736241.4.peg.4515 or fig|1736241.4.peg.4513 or fig|1736241.4.peg.4516.

Subsystem: Transport